D-Alanine metabolism in Eubacterium sp. CAG:180
Subsystem of 1262882.0 (lanl/friendlyNets), a genome-scale metabolic model of Eubacterium sp. CAG:180. It holds 3 reactions and 4 genes.
The model file names no subsystems; reactions are grouped by the subsystem or pathway that their identifiers have in BiGG, VMH, KEGG or MetaCyc, so a group may be only a fragment of its pathway.

1. alanine racemase (rxn00283_c0), EC 5.1.1.1
   L-Alanine <=> D-Alanine  (cytosol)
   Genes: CCY90059.1 or CCY91965.1

2. D-Alanine:2-oxoglutarate aminotransferase (rxn00849_c0), EC 2.6.1.21
   D-Alanine + 2-Oxoglutarate <=> D-Glutamate + Pyruvate  (cytosol)
   Genes: CCY91959.1

3. D-AlanineD-Alanine ligase (ADP-forming) (rxn00851_c0), EC 6.3.2.4
   ATP + 2 D-Alanine => ADP + Phosphate + H+ + Ala-Ala  (cytosol)
   Genes: CCY91647.1